A KEGG organism pathway
Organism: Sphingopyxis macrogoltabida EY-1 (Prokaryotes > Bacteria > Alphaproteobacteria > Sphingopyxis)
Derived from the reference map by orthology, which does not show that the pathway is active here.

Genes:
* AN936_09750: aspartate racemase [K01779; EC 5.1.1.13]

This pathway is Nonribosomal peptide structures - Sphingopyxis macrogoltabida EY-1.
KEGG pathway smag01054
Class: Metabolism > Metabolism of terpenoids and polyketides
